C_beijerinckii_13821 (DriesClose/Validation-PaRMMoSaHN): mandelate degradation I
Organism: an organism or community that the file does not name
8 reactions and 4 genes.

reaction | equation | compartment | EC | gene rule | PMID
rxn01294_c0: benzoylformate carboxy-lyase (benzaldehyde-forming) | H+ + Benzoylformate => CO2 + Benzaldehyde | cytosol | 4.1.1.7 | EGBHEG_23935 | -
rxn01032_c0: Benzaldehyde:NAD+ oxidoreductase | H2O + NAD + Benzaldehyde <=> 2 H+ + NADH + Benzoate | cytosol | 1.2.1.29 | EGBHEG_04120 or EGBHEG_26430 or EGBHEG_26450 | -
rxn01933_c0: 4-Hydroxybenzoylformate carboxy-lyase | H+ + 4-Hydroxybenzoylformate => CO2 + p-Hydroxybenzaldehyde | cytosol | 4.1.1.7 | EGBHEG_23935 | -
rxn00957_c0: 4-hydroxybenzaldehyde:NAD+ oxidoreductase | H2O + NAD + p-Hydroxybenzaldehyde <=> 2 H+ + NADH + 4-Hydroxybenzoate | cytosol | 1.2.1.64 | EGBHEG_04120 or EGBHEG_26430 or EGBHEG_26450 | -
rxn03601_c0: p-Methylbenzaldehyde:NADP+ oxidoreductase | H2O + NADP + p-Tolualdehyde <=> 2 H+ + NADPH + Toluate | cytosol | 1.2.1.28 | EGBHEG_26430 or EGBHEG_26450 | -
rxn03934_c0: rxn03934 | H2O + NADP + o-Tolualdehyde <=> 2 H+ + NADPH + o-Toluate | cytosol | 1.2.1.28 | EGBHEG_26430 or EGBHEG_26450 | -
rxn03935_c0: rxn03935 | H2O + NADP + m-Tolualdehyde <=> 2 H+ + NADPH + m-toluate | cytosol | 1.2.1.28 | EGBHEG_26430 or EGBHEG_26450 | -
rxn07482_c0: 3-hydroxybenzaldehyde:NAD+ oxidoreductase | H2O + NAD + 3-Hydroxybenzaldehyde <=> 2 H+ + NADH + 3-Hydroxybenzoate | cytosol | 1.2.1.64 | EGBHEG_04120 or EGBHEG_26430 or EGBHEG_26450 | -